Achromobacter xylosoxidans GCA_001299015.1 (cristalzucsd/Achromobacter_xylosoxidans): Murein Biosynthesis
Organism: Achromobacter xylosoxidans
14 reactions and 11 genes.
The model file names no subsystems; reactions are grouped by the subsystem or pathway that their identifiers have in BiGG, VMH, KEGG or MetaCyc, so a group may be only a fragment of its pathway.

reaction | equation | compartment | EC | gene rule | PMID
MPTG: Murein polymerizing transglycosylase | 2 Undecaprenyl-diphospho-N-acetylmuramoyl-(N-acetylglucosamine)-L-ala-D-glu-meso-2,6-diaminopimeloyl-D-ala-D-ala [cytoplasm] → 2 H+ [cytoplasm] + Two linked disacharide pentapeptide murein units (uncrosslinked, middle of chain) [periplasm] + 2 Undecaprenyl diphosphate [cytoplasm] | several | - | (G_CUJ45076__46__1 [CUJ45076.1] and G_CUJ70387__46__1 [CUJ70387.1]) or (G_CUJ10593__46__1 [CUJ10593.1] and G_CUJ45076__46__1 [CUJ45076.1]) or (G_CUI27841__46__1 [CUI27841.1] and G_CUJ45076__46__1 [CUJ45076.1]) or (G_CUI92329__46__1 [CUI92329.1] and G_CUJ45076__46__1 [CUJ45076.1]) | -
MPTG2: Murein polymerizing transglycosylase 2 (three linked units) | Two linked disacharide pentapeptide murein units (uncrosslinked, middle of chain) [periplasm] + Undecaprenyl-diphospho-N-acetylmuramoyl-(N-acetylglucosamine)-L-ala-D-glu-meso-2,6-diaminopimeloyl-D-ala-D-ala [cytoplasm] → H+ [cytoplasm] + Undecaprenyl diphosphate [cytoplasm] + Three linked disacharide pentapeptide murein units (uncrosslinked, middle of chain) [periplasm] | several | - | (G_CUJ45076__46__1 [CUJ45076.1] and G_CUJ70387__46__1 [CUJ70387.1]) or (G_CUJ10593__46__1 [CUJ10593.1] and G_CUJ45076__46__1 [CUJ45076.1]) or (G_CUI27841__46__1 [CUI27841.1] and G_CUJ45076__46__1 [CUJ45076.1]) or (G_CUI92329__46__1 [CUI92329.1] and G_CUJ45076__46__1 [CUJ45076.1]) | -
MCTP2App: Murein crosslinking transpeptidase 1A:(A2pm->D-ala) (periplasm) | Three linked disacharide pentapeptide murein units (uncrosslinked, middle of chain) → Three disacharide linked murein units (pentapeptide crosslinked tetrapeptide (A2pm->D-ala) tetrapeptide corsslinked tetrapeptide (A2pm->D-ala)) (middle of chain) + 2 D-Alanine | periplasm | - | (G_CUI96748__46__1 [CUI96748.1] and G_CUJ44992__46__1 [CUJ44992.1] and G_CUJ10593__46__1 [CUJ10593.1]) or (G_CUI96748__46__1 [CUI96748.1] and G_CUJ44992__46__1 [CUJ44992.1] and G_CUI92329__46__1 [CUI92329.1]) | -
MDDCP2pp: Murein D,D-carboxypeptidase (murein5px4px4p) (periplasm) | H2O + Three disacharide linked murein units (pentapeptide crosslinked tetrapeptide (A2pm->D-ala) tetrapeptide corsslinked tetrapeptide (A2pm->D-ala)) (middle of chain) → D-Alanine + Three disacharide linked murein units (tetrapeptide crosslinked tetrapeptide (A2pm->D-ala) & tetrapeptide corsslinked tetrapeptide (A2pm->D-ala)) (middle of chain) | periplasm | 3.4.16.4 | G_CUJ24892__46__1 [CUJ24892.1] or G_CUJ69075__46__1 [CUJ69075.1] or G_CUJ69075__46__1 [CUJ69075.1] or G_CUI96748__46__1 [CUI96748.1] | -
MDDCP3pp: Murein D,D-carboxypeptidase (murein5p5p) (periplasm) | Two linked disacharide pentapeptide murein units (uncrosslinked, middle of chain) + H2O → Two linked disacharide pentapeptide and tetrapeptide murein units (uncrosslinked, middle of chain) + D-Alanine | periplasm | 3.4.16.4 | G_CUJ24892__46__1 [CUJ24892.1] or G_CUJ69075__46__1 [CUJ69075.1] or G_CUJ69075__46__1 [CUJ69075.1] or G_CUI96748__46__1 [CUI96748.1] | -
MDDCP4pp: Murein D,D-carboxypeptidase (murein5p4p) (periplasm) | H2O + Two linked disacharide pentapeptide and tetrapeptide murein units (uncrosslinked, middle of chain) → Two linked disacharide tetrapeptide murein units (uncrosslinked, middle of chain) + D-Alanine | periplasm | 3.4.16.4 | G_CUJ24892__46__1 [CUJ24892.1] or G_CUJ69075__46__1 [CUJ69075.1] or G_CUJ69075__46__1 [CUJ69075.1] or G_CUI96748__46__1 [CUI96748.1] | -
MLDCP1Bpp: Murein L,D-carboxypeptidase (murein4p4p) (periplasm) | H2O + Two linked disacharide tetrapeptide murein units (uncrosslinked, middle of chain) → D-Alanine + Two linked disacharide tetrapeptide and tripeptide murein units (uncrosslinked, middle of chain) | periplasm | 3.4.17.13 | G_CUI51189__46__1 [CUI51189.1] or G_CUI57572__46__1 [CUI57572.1] | -
MLDCP2Bpp: Murein L,D-carboxypeptidase (murein4p3p) (periplasm) | H2O + Two linked disacharide tetrapeptide and tripeptide murein units (uncrosslinked, middle of chain) → Two linked disacharide tripeptide murein units (uncrosslinked, middle of chain) + D-Alanine | periplasm | 3.4.17.13 | G_CUI51189__46__1 [CUI51189.1] or G_CUI57572__46__1 [CUI57572.1] | -
MLDCP2App: Murein L,D-carboxypeptidase (murein5p5p) (periplasm) | Two linked disacharide pentapeptide murein units (uncrosslinked, middle of chain) + H2O → D-Alanyl-D-alanine + Two linked disacharide pentapeptide and tripeptide murein units (uncrosslinked, middle of chain) | periplasm | 3.4.17.13 | G_CUI51189__46__1 [CUI51189.1] or G_CUI57572__46__1 [CUI57572.1] | -
MDDCP5pp: Murein D,D-carboxypeptidase (murein5p3p) (periplasm) | H2O + Two linked disacharide pentapeptide and tripeptide murein units (uncrosslinked, middle of chain) → D-Alanine + Two linked disacharide tetrapeptide and tripeptide murein units (uncrosslinked, middle of chain) | periplasm | 3.4.16.4 | G_CUJ24892__46__1 [CUJ24892.1] or G_CUJ69075__46__1 [CUJ69075.1] or G_CUJ69075__46__1 [CUJ69075.1] or G_CUI96748__46__1 [CUI96748.1] | -
MCTP1App: Murein crosslinking transpeptidase 1A:(A2pm->D-ala) (periplasm) | Two linked disacharide pentapeptide murein units (uncrosslinked, middle of chain) → Two disacharide linked murein units, pentapeptide crosslinked tetrapeptide (A2pm->D-ala) (middle of chain) + D-Alanine | periplasm | - | (G_CUI96748__46__1 [CUI96748.1] and G_CUJ44992__46__1 [CUJ44992.1] and G_CUJ10593__46__1 [CUJ10593.1]) or (G_CUI96748__46__1 [CUI96748.1] and G_CUJ44992__46__1 [CUJ44992.1] and G_CUI92329__46__1 [CUI92329.1]) | -
MDDCP1pp: Murein D,D-carboxypeptidase (murein5px4p) (periplasm) | H2O + Two disacharide linked murein units, pentapeptide crosslinked tetrapeptide (A2pm->D-ala) (middle of chain) → Two disacharide linked murein units, tetrapeptide corsslinked tetrapeptide (A2pm->D-ala) (middle of chain) + D-Alanine | periplasm | 3.4.16.4 | G_CUJ24892__46__1 [CUJ24892.1] or G_CUJ69075__46__1 [CUJ69075.1] or G_CUJ24892__46__1 [CUJ24892.1] or G_CUJ24892__46__1 [CUJ24892.1] | -
MLDCP1App: Murein L,D-carboxypeptidase (murein5px4p) (periplasm) | H2O + Two disacharide linked murein units, pentapeptide crosslinked tetrapeptide (A2pm->D-ala) (middle of chain) → Two disacharide linked murein units, tripeptide crosslinked tetrapeptide (A2pm->D-ala) (middle of chain) + D-Alanyl-D-alanine | periplasm | 3.4.17.13 | G_CUI51189__46__1 [CUI51189.1] or G_CUI57572__46__1 [CUI57572.1] | -
MLDCP3App: Murein L,D-carboxypeptidase (murein5px3p) (periplasm) | H2O + Two disacharide linked murein units, pentapeptide corsslinked tripeptide (A2pm->A2pm) (middle of chain) → D-Alanyl-D-alanine + Two disacharide linked murein units, tripeptide crosslinked tripeptide (A2pm->A2pm) (middle of chain) | periplasm | 3.4.17.13 | G_CUI51189__46__1 [CUI51189.1] or G_CUI57572__46__1 [CUI57572.1] | -